One subsystem of Pseudomonas_E_yamanorum_MAG_01_testmultiplegenomes (TheMEMOLab/SalmonMicrobialGenomeAtlas_SMGA), a genome-scale metabolic model of an organism or community that the file does not name: 69 reactions and 27 genes.

reaction | equation | compartment | EC | gene rule | PMID
10-methyl-3-hydroxy-dodecanoyl-ACP hydro-lyase | 10-methyl-3-hydroxy-dodecanoyl-ACP => 10-methyl-trans-dodec-2-enoyl-ACP + H2O | cytosol | - | Pseudomonas_E_yamanorum_MAG_01__testmultiplegenomes.RAST.CDS.1898 | -
11-methyl-3-hydroxy-dodecanoyl-ACP hydro-lyase | 11-methyl-3-hydroxy-dodecanoyl-ACP => 11-methyl-trans-dodec-2-enoyl-ACP + H2O | cytosol | - | Pseudomonas_E_yamanorum_MAG_01__testmultiplegenomes.RAST.CDS.1898 | -
3-hydroxyacyl-[acyl-carrier-protein] dehydratase (n-C12:0) | (R)-3-Hydroxydodecanoyl-[acyl-carrier protein] => H2O + trans-Dodec-2-enoyl-[acyl-carrier protein] | cytosol | 2.3.1.-, 2.3.1.85, 2.3.1.86 | Pseudomonas_E_yamanorum_MAG_01__testmultiplegenomes.RAST.CDS.1898 | -
enoyl-[acyl-carrier-protein] reductase (NADH) (n-C12:0) | H+ + NADH + trans-Dodec-2-enoyl-[acyl-carrier protein] => Dodecanoyl-ACP (n-C12:0ACP) + NAD+ | cytosol | 2.3.1.- | Pseudomonas_E_yamanorum_MAG_01__testmultiplegenomes.RAST.CDS.2847 | -
3-oxoacyl-[acyl-carrier-protein] synthase (n-C14:0) | Dodecanoyl-ACP (n-C12:0ACP) + H+ + Malonyl-[acyl-carrier protein] => 3-Oxotetradecanoyl-[acyl-carrier protein] + acyl carrier protein + CO2 | cytosol | 2.3.1.86 | Pseudomonas_E_yamanorum_MAG_01__testmultiplegenomes.RAST.CDS.498 or Pseudomonas_E_yamanorum_MAG_01__testmultiplegenomes.RAST.CDS.1134 or Pseudomonas_E_yamanorum_MAG_01__testmultiplegenomes.RAST.CDS.779 or Pseudomonas_E_yamanorum_MAG_01__testmultiplegenomes.RAST.CDS.793 | -
3-oxoacyl-[acyl-carrier-protein] reductase (n-C14:0) | 3-Oxotetradecanoyl-[acyl-carrier protein] + H+ + NADPH <=> (R)-3-Hydroxytetradecanoyl-[acyl-carrier protein] + NADP+ | cytosol | 1.1.1.100, 2.3.1.-, 2.3.1.85 | - | -
acyl-[acyl-carrier-protein] synthetase  (n-C14:1) | acyl carrier protein + ATP + tetradecenoate (n-C14:1) => AMP + Diphosphate + cis-tetradec-7-enoyl-[acyl-carrier protein] (n-C14:1) | cytosol | 6.2.1.20 | Pseudomonas_E_yamanorum_MAG_01__testmultiplegenomes.RAST.CDS.790 or Pseudomonas_E_yamanorum_MAG_01__testmultiplegenomes.RAST.CDS.791 | -
acyl-[acyl-carrier-protein] synthetase  (n-C16:0) | acyl carrier protein + ATP + Hexadecanoate (n-C16:0) => AMP + Palmitoyl-ACP (n-C16:0ACP) + Diphosphate | cytosol | 6.2.1.20 | Pseudomonas_E_yamanorum_MAG_01__testmultiplegenomes.RAST.CDS.804 | -
3-oxoacyl-[acyl-carrier-protein] synthase (n-C18:0) | H+ + Malonyl-[acyl-carrier protein] + Palmitoyl-ACP (n-C16:0ACP) => 3-Oxooctadecanoyl-[acyl-carrier protein] + acyl carrier protein + CO2 | cytosol | 2.3.1.41 | Pseudomonas_E_yamanorum_MAG_01__testmultiplegenomes.RAST.CDS.498 or Pseudomonas_E_yamanorum_MAG_01__testmultiplegenomes.RAST.CDS.1134 or Pseudomonas_E_yamanorum_MAG_01__testmultiplegenomes.RAST.CDS.779 or Pseudomonas_E_yamanorum_MAG_01__testmultiplegenomes.RAST.CDS.793 | -
acyl-[acyl-carrier-protein] synthetase  (n-C16:1) | acyl carrier protein + ATP + Hexadecenoate (n-C16:1) => AMP + cis-hexadec-9-enoyl-[acyl-carrier protein] (n-C16:1) + Diphosphate | cytosol | - | Pseudomonas_E_yamanorum_MAG_01__testmultiplegenomes.RAST.CDS.804 or (Pseudomonas_E_yamanorum_MAG_01__testmultiplegenomes.RAST.CDS.791 or Pseudomonas_E_yamanorum_MAG_01__testmultiplegenomes.RAST.CDS.790) | -
acyl-[acyl-carrier-protein] synthetase  (n-C12:0) | acyl carrier protein + ATP + laurate => AMP + Dodecanoyl-ACP (n-C12:0ACP) + Diphosphate | cytosol | 6.2.1. | (Pseudomonas_E_yamanorum_MAG_01__testmultiplegenomes.RAST.CDS.791 or Pseudomonas_E_yamanorum_MAG_01__testmultiplegenomes.RAST.CDS.790) or Pseudomonas_E_yamanorum_MAG_01__testmultiplegenomes.RAST.CDS.804 | -
acyl-[acyl-carrier-protein] synthetase  (n-C10:0) | acyl carrier protein + ATP + Decanoate (n-C10:0) => AMP + Decanoyl-ACP (n-C10:0ACP) + Diphosphate | cytosol | 6.2.1.20 | Pseudomonas_E_yamanorum_MAG_01__testmultiplegenomes.RAST.CDS.804 or (Pseudomonas_E_yamanorum_MAG_01__testmultiplegenomes.RAST.CDS.791 or Pseudomonas_E_yamanorum_MAG_01__testmultiplegenomes.RAST.CDS.790) | -
3-oxoacyl-[acyl-carrier-protein] synthase (n-C12:0) | Decanoyl-ACP (n-C10:0ACP) + H+ + Malonyl-[acyl-carrier protein] => 3-Oxododecanoyl-[acyl-carrier protein] + acyl carrier protein + CO2 | cytosol | 2.3.1.86 | Pseudomonas_E_yamanorum_MAG_01__testmultiplegenomes.RAST.CDS.498 or Pseudomonas_E_yamanorum_MAG_01__testmultiplegenomes.RAST.CDS.1134 or Pseudomonas_E_yamanorum_MAG_01__testmultiplegenomes.RAST.CDS.779 or Pseudomonas_E_yamanorum_MAG_01__testmultiplegenomes.RAST.CDS.793 | -
acyl-[acyl-carrier-protein] synthetase  (n-C8:0) | acyl carrier protein + ATP + octanoate (n-C8:0) => AMP + Octanoyl-ACP (n-C8:0ACP) + Diphosphate | cytosol | 6.2.1. | Pseudomonas_E_yamanorum_MAG_01__testmultiplegenomes.RAST.CDS.804 | -
3-oxoacyl-[acyl-carrier-protein] synthase (n-C10:0) | H+ + Malonyl-[acyl-carrier protein] + Octanoyl-ACP (n-C8:0ACP) => 3-Oxodecanoyl-[acyl-carrier protein] + acyl carrier protein + CO2 | cytosol | 2.3.1.86 | Pseudomonas_E_yamanorum_MAG_01__testmultiplegenomes.RAST.CDS.498 or Pseudomonas_E_yamanorum_MAG_01__testmultiplegenomes.RAST.CDS.1134 or Pseudomonas_E_yamanorum_MAG_01__testmultiplegenomes.RAST.CDS.779 or Pseudomonas_E_yamanorum_MAG_01__testmultiplegenomes.RAST.CDS.793 | -
3-oxoacyl-[acyl-carrier-protein] reductase (n-C10:0) | 3-Oxodecanoyl-[acyl-carrier protein] + H+ + NADPH <=> (R)-3-Hydroxydecanoyl-[acyl-carrier protein] + NADP+ | cytosol | 1.1.1.100, 2.3.1.-, 2.3.1.85 | Pseudomonas_E_yamanorum_MAG_01__testmultiplegenomes.RAST.CDS.777 | -
3-hydroxyacyl-[acyl-carrier-protein] dehydratase (n-C12:1) | (R)-3-hydroxy-cis-dodec-5-enoyl-[acyl-carrier protein] => H2O + trans-3-cis-5-dodecenoyl-[acyl-carrier protein] | cytosol | 4.2.1.61 | Pseudomonas_E_yamanorum_MAG_01__testmultiplegenomes.RAST.CDS.1898 | -
3-hydroxyacyl-[acyl-carrier-protein] dehydratase (n-C14:1) | (R)-3-hydroxy-cis-myristol-7-eoyl-[acyl-carrier protein] => H2O + trans-3-cis-7-myristoleoyl-[acyl-carrier protein] | cytosol | 4.2.1.61 | Pseudomonas_E_yamanorum_MAG_01__testmultiplegenomes.RAST.CDS.1898 | -
14-methyl-3-hydroxy-hexa-decanoyl-ACP hydro-lyase | 14-methyl-3-hydroxy-hexa-decanoyl-ACP => 14-methyl-trans-hexa-dec-2-enoyl-ACP + H2O | cytosol | - | Pseudomonas_E_yamanorum_MAG_01__testmultiplegenomes.RAST.CDS.1898 | -
15-methyl-3-hydroxy-hexa-decanoyl-ACP hydro-lyase | 15-methyl-3-hydroxy-hexa-decanoyl-ACP => 15-methyl-trans-hexa-dec-2-enoyl-ACP + H2O | cytosol | - | Pseudomonas_E_yamanorum_MAG_01__testmultiplegenomes.RAST.CDS.1898 | -
3-hydroxyacyl-[acyl-carrier-protein] dehydratase (n-C18:0) | (R)-3-Hydroxyoctadecanoyl-[acyl-carrier protein] => H2O + trans-octadec-2-enoyl-[acyl-carrier protein] | cytosol | 2.3.1.-, 4.2.1.-, 4.2.1.61 | Pseudomonas_E_yamanorum_MAG_01__testmultiplegenomes.RAST.CDS.1898 | -
4-methyl-3-hydroxy-hexanoyl-ACP hydro-lyase | 4-methyl-3-hydroxy-hexanoyl-ACP => 4-methyl-trans-hex-2-enoyl-ACP + H2O | cytosol | - | Pseudomonas_E_yamanorum_MAG_01__testmultiplegenomes.RAST.CDS.1898 | -
5-methyl-3-hydroxy-hexanoyl-ACP hydro-lyase | 5-methyl-3-hydroxy-hexanoyl-ACP => 5-methyl-trans-hex-2-enoyl-ACP + H2O | cytosol | - | Pseudomonas_E_yamanorum_MAG_01__testmultiplegenomes.RAST.CDS.1898 | -
7-methyl-3-hydroxy-octanoyl-ACP hydro-lyase | 7-methyl-3-hydroxy-octanoyl-ACP => 7-methyl-trans-oct-2-enoyl-ACP + H2O | cytosol | - | Pseudomonas_E_yamanorum_MAG_01__testmultiplegenomes.RAST.CDS.1898 | -
acyl-CoA dehydrogenase (hexanoyl-CoA) | FAD + Hexanoyl-CoA (n-C6:0CoA) <=> FADH2 + trans-Hex-2-enoyl-CoA | cytosol | 1.3.99.3 | Pseudomonas_E_yamanorum_MAG_01__testmultiplegenomes.RAST.CDS.312 or Pseudomonas_E_yamanorum_MAG_01__testmultiplegenomes.RAST.CDS.3095 or Pseudomonas_E_yamanorum_MAG_01__testmultiplegenomes.RAST.CDS.2182 or Pseudomonas_E_yamanorum_MAG_01__testmultiplegenomes.RAST.CDS.3089 or Pseudomonas_E_yamanorum_MAG_01__testmultiplegenomes.RAST.CDS.2687 or Pseudomonas_E_yamanorum_MAG_01__testmultiplegenomes.RAST.CDS.650 or Pseudomonas_E_yamanorum_MAG_01__testmultiplegenomes.RAST.CDS.645 or Pseudomonas_E_yamanorum_MAG_01__testmultiplegenomes.RAST.CDS.2301 or Pseudomonas_E_yamanorum_MAG_01__testmultiplegenomes.RAST.CDS.210 | -
3-hydroxyacyl-CoA dehydratase (3-hydroxyhexanoyl-CoA) | (S)-3-Hydroxyhexanoyl-CoA <=> H2O + trans-Hex-2-enoyl-CoA | cytosol | 4.2.1.17, 4.2.1.74 | Pseudomonas_E_yamanorum_MAG_01__testmultiplegenomes.RAST.CDS.164 | -
acyl-CoA dehydrogenase (octanoyl-CoA) | FAD + Octanoyl-CoA (n-C8:0CoA) <=> FADH2 + trans-Oct-2-enoyl-CoA | cytosol | 1.3.3.6, 1.3.8.7, 1.3.8.8 | Pseudomonas_E_yamanorum_MAG_01__testmultiplegenomes.RAST.CDS.3089 or Pseudomonas_E_yamanorum_MAG_01__testmultiplegenomes.RAST.CDS.650 or Pseudomonas_E_yamanorum_MAG_01__testmultiplegenomes.RAST.CDS.2687 or Pseudomonas_E_yamanorum_MAG_01__testmultiplegenomes.RAST.CDS.645 or Pseudomonas_E_yamanorum_MAG_01__testmultiplegenomes.RAST.CDS.2301 or Pseudomonas_E_yamanorum_MAG_01__testmultiplegenomes.RAST.CDS.210 or Pseudomonas_E_yamanorum_MAG_01__testmultiplegenomes.RAST.CDS.312 or Pseudomonas_E_yamanorum_MAG_01__testmultiplegenomes.RAST.CDS.3095 or Pseudomonas_E_yamanorum_MAG_01__testmultiplegenomes.RAST.CDS.2182 | -
3-hydroxyacyl-CoA dehydratase (3-hydroxyoctanoyl-CoA) | (S)-3-Hydroxyoctanoyl-CoA <=> H2O + trans-Oct-2-enoyl-CoA | cytosol | 4.2.1.17, 4.2.1.74 | Pseudomonas_E_yamanorum_MAG_01__testmultiplegenomes.RAST.CDS.164 | -
acyl-CoA dehydrogenase (decanoyl-CoA) | Decanoyl-CoA (n-C10:0CoA) + FAD <=> trans-Dec-2-enoyl-CoA + FADH2 | cytosol | 1.3.99.3 | Pseudomonas_E_yamanorum_MAG_01__testmultiplegenomes.RAST.CDS.312 or Pseudomonas_E_yamanorum_MAG_01__testmultiplegenomes.RAST.CDS.3095 or Pseudomonas_E_yamanorum_MAG_01__testmultiplegenomes.RAST.CDS.2182 or Pseudomonas_E_yamanorum_MAG_01__testmultiplegenomes.RAST.CDS.3089 or Pseudomonas_E_yamanorum_MAG_01__testmultiplegenomes.RAST.CDS.2687 or Pseudomonas_E_yamanorum_MAG_01__testmultiplegenomes.RAST.CDS.650 or Pseudomonas_E_yamanorum_MAG_01__testmultiplegenomes.RAST.CDS.645 or Pseudomonas_E_yamanorum_MAG_01__testmultiplegenomes.RAST.CDS.2301 or Pseudomonas_E_yamanorum_MAG_01__testmultiplegenomes.RAST.CDS.210 | -
3-hydroxyacyl-CoA dehydratase (3-hydroxydecanoyl-CoA) | (S)-3-Hydroxydecanoyl-CoA <=> trans-Dec-2-enoyl-CoA + H2O | cytosol | 4.2.1.17, 4.2.1.74 | Pseudomonas_E_yamanorum_MAG_01__testmultiplegenomes.RAST.CDS.164 | -
acyl-CoA dehydrogenase (dodecanoyl-CoA) | Dodecanoyl-CoA (n-C12:0CoA) + FAD <=> trans-Dodec-2-enoyl-CoA + FADH2 | cytosol | 1.3.3.6, 1.3.8.7, 1.3.8.8 | Pseudomonas_E_yamanorum_MAG_01__testmultiplegenomes.RAST.CDS.2301 or Pseudomonas_E_yamanorum_MAG_01__testmultiplegenomes.RAST.CDS.210 or Pseudomonas_E_yamanorum_MAG_01__testmultiplegenomes.RAST.CDS.3089 or Pseudomonas_E_yamanorum_MAG_01__testmultiplegenomes.RAST.CDS.650 or Pseudomonas_E_yamanorum_MAG_01__testmultiplegenomes.RAST.CDS.2687 or Pseudomonas_E_yamanorum_MAG_01__testmultiplegenomes.RAST.CDS.645 or Pseudomonas_E_yamanorum_MAG_01__testmultiplegenomes.RAST.CDS.2182 or Pseudomonas_E_yamanorum_MAG_01__testmultiplegenomes.RAST.CDS.312 or Pseudomonas_E_yamanorum_MAG_01__testmultiplegenomes.RAST.CDS.3095 | -
3-hydroxyacyl-CoA dehydratase (3-hydroxydodecanoyl-CoA) | (S)-3-Hydroxydodecanoyl-CoA <=> trans-Dodec-2-enoyl-CoA + H2O | cytosol | 4.2.1.17, 4.2.1.74 | Pseudomonas_E_yamanorum_MAG_01__testmultiplegenomes.RAST.CDS.164 | -
enoyl-[acyl-carrier-protein] reductase (NADH) (n-C10:0) | H+ + NADH + trans-Dec-2-enoyl-[acyl-carrier protein] => Decanoyl-ACP (n-C10:0ACP) + NAD+ | cytosol | 2.3.1.- | Pseudomonas_E_yamanorum_MAG_01__testmultiplegenomes.RAST.CDS.2847 | -
enoyl-[acyl-carrier-protein] reductase (NADH) (n-C14:0) | H+ + NADH + trans-Tetradec-2-enoyl-[acyl-carrier protein] => Myristoyl-ACP (n-C14:0ACP) + NAD+ | cytosol | 2.3.1.- | Pseudomonas_E_yamanorum_MAG_01__testmultiplegenomes.RAST.CDS.2847 | -
3-oxoacyl-[acyl-carrier-protein] synthase (n-C16:0) | H+ + Malonyl-[acyl-carrier protein] + Myristoyl-ACP (n-C14:0ACP) => 3-Oxohexadecanoyl-[acyl-carrier protein] + acyl carrier protein + CO2 | cytosol | 2.3.1.86 | Pseudomonas_E_yamanorum_MAG_01__testmultiplegenomes.RAST.CDS.498 or Pseudomonas_E_yamanorum_MAG_01__testmultiplegenomes.RAST.CDS.776 or Pseudomonas_E_yamanorum_MAG_01__testmultiplegenomes.RAST.CDS.1134 or Pseudomonas_E_yamanorum_MAG_01__testmultiplegenomes.RAST.CDS.779 or Pseudomonas_E_yamanorum_MAG_01__testmultiplegenomes.RAST.CDS.793 | -
3-oxoacyl-[acyl-carrier-protein] reductase (n-C16:0) | 3-Oxohexadecanoyl-[acyl-carrier protein] + H+ + NADPH <=> R-3-hydroxypalmitoyl-[acyl-carrier protein] + NADP+ | cytosol | 1.1.1.100, 2.3.1.-, 2.3.1.85 | Pseudomonas_E_yamanorum_MAG_01__testmultiplegenomes.RAST.CDS.777 | -
3-hydroxyacyl-[acyl-carrier-protein] dehydratase (n-C16:0) | R-3-hydroxypalmitoyl-[acyl-carrier protein] => H2O + trans-Hexadec-2-enoyl-[acyl-carrier protein] | cytosol | 2.3.1.-, 2.3.1.85, 2.3.1.86 | Pseudomonas_E_yamanorum_MAG_01__testmultiplegenomes.RAST.CDS.1898 | -
enoyl-[acyl-carrier-protein] reductase (NADH) (n-C16:0) | H+ + NADH + trans-Hexadec-2-enoyl-[acyl-carrier protein] => NAD+ + Palmitoyl-ACP (n-C16:0ACP) | cytosol | 1.3.1.9 | Pseudomonas_E_yamanorum_MAG_01__testmultiplegenomes.RAST.CDS.2847 | -
3-hydroxyacyl-CoA dehydratase (3-hydroxyisobutyryl-CoA) | 2-Methylprop-2-enoyl-CoA + H2O => (S)-3-Hydroxyisobutyryl-CoA | cytosol | 4.2.1.17 | Pseudomonas_E_yamanorum_MAG_01__testmultiplegenomes.RAST.CDS.164 | -
3-hydroxyacyl-CoA dehydratase (3-hydroxytetradecanoyl-CoA) | (S)-3-Hydroxytetradecanoyl-CoA <=> H2O + trans-Tetradec-2-enoyl-CoA | cytosol | 4.2.1.17, 4.2.1.74 | Pseudomonas_E_yamanorum_MAG_01__testmultiplegenomes.RAST.CDS.164 | -
acyl-CoA dehydrogenase (tetradecanoyl-CoA) | FAD + Tetradecanoyl-CoA (n-C14:0CoA) <=> FADH2 + trans-Tetradec-2-enoyl-CoA | cytosol | 1.3.3.6, 1.3.8.7, 1.3.8.8 | Pseudomonas_E_yamanorum_MAG_01__testmultiplegenomes.RAST.CDS.645 or Pseudomonas_E_yamanorum_MAG_01__testmultiplegenomes.RAST.CDS.2687 or Pseudomonas_E_yamanorum_MAG_01__testmultiplegenomes.RAST.CDS.650 or Pseudomonas_E_yamanorum_MAG_01__testmultiplegenomes.RAST.CDS.3089 or Pseudomonas_E_yamanorum_MAG_01__testmultiplegenomes.RAST.CDS.210 or Pseudomonas_E_yamanorum_MAG_01__testmultiplegenomes.RAST.CDS.2301 or Pseudomonas_E_yamanorum_MAG_01__testmultiplegenomes.RAST.CDS.3095 or Pseudomonas_E_yamanorum_MAG_01__testmultiplegenomes.RAST.CDS.312 or Pseudomonas_E_yamanorum_MAG_01__testmultiplegenomes.RAST.CDS.2182 | -
3-hydroxyacyl-CoA dehydratase (3-hydroxyhexadecanoyl-CoA) | (S)-3-Hydroxyhexadecanoyl-CoA <=> H2O + trans-Hexadec-2-enoyl-CoA | cytosol | 4.2.1.17, 4.2.1.74 | Pseudomonas_E_yamanorum_MAG_01__testmultiplegenomes.RAST.CDS.164 | -
acyl-CoA dehydrogenase (hexadecanoyl-CoA) | FAD + Palmitoyl-CoA (n-C16:0CoA) <=> FADH2 + trans-Hexadec-2-enoyl-CoA | cytosol | 1.3.3.6, 1.3.8.7, 1.3.8.8 | Pseudomonas_E_yamanorum_MAG_01__testmultiplegenomes.RAST.CDS.2182 or Pseudomonas_E_yamanorum_MAG_01__testmultiplegenomes.RAST.CDS.312 or Pseudomonas_E_yamanorum_MAG_01__testmultiplegenomes.RAST.CDS.3095 or Pseudomonas_E_yamanorum_MAG_01__testmultiplegenomes.RAST.CDS.2301 or Pseudomonas_E_yamanorum_MAG_01__testmultiplegenomes.RAST.CDS.210 or Pseudomonas_E_yamanorum_MAG_01__testmultiplegenomes.RAST.CDS.3089 or Pseudomonas_E_yamanorum_MAG_01__testmultiplegenomes.RAST.CDS.2687 or Pseudomonas_E_yamanorum_MAG_01__testmultiplegenomes.RAST.CDS.645 or Pseudomonas_E_yamanorum_MAG_01__testmultiplegenomes.RAST.CDS.650 | -
2-Methylprop-2-enoyl-CoA (2-Methylbut-2-enoyl-CoA) | 2-methylcrotonoyl-CoA(4-) + H2O <=> (2S,3S)-3-hydroxy-2-methylbutanoyl-CoA(4-) | cytosol | - | Pseudomonas_E_yamanorum_MAG_01__testmultiplegenomes.RAST.CDS.164 | -
Fatty-Acid- Coenzyme A Ligase (Tetradecanoate) | ATP + CoA + tetradecanoate (n-C14:0) => AMP + Diphosphate + Tetradecanoyl-CoA (n-C14:0CoA) | cytosol | - | Pseudomonas_E_yamanorum_MAG_01__testmultiplegenomes.RAST.CDS.731 or Pseudomonas_E_yamanorum_MAG_01__testmultiplegenomes.RAST.CDS.215 or Pseudomonas_E_yamanorum_MAG_01__testmultiplegenomes.RAST.CDS.3373 or Pseudomonas_E_yamanorum_MAG_01__testmultiplegenomes.RAST.CDS.3043 or Pseudomonas_E_yamanorum_MAG_01__testmultiplegenomes.RAST.CDS.2022 or Pseudomonas_E_yamanorum_MAG_01__testmultiplegenomes.RAST.CDS.2186 | -
C160 Fatty Acid Activation | ATP + CoA + Hexadecanoate (n-C16:0) => AMP + Palmitoyl-CoA (n-C16:0CoA) + Diphosphate | cytosol | - | Pseudomonas_E_yamanorum_MAG_01__testmultiplegenomes.RAST.CDS.731 or Pseudomonas_E_yamanorum_MAG_01__testmultiplegenomes.RAST.CDS.215 or Pseudomonas_E_yamanorum_MAG_01__testmultiplegenomes.RAST.CDS.3373 or Pseudomonas_E_yamanorum_MAG_01__testmultiplegenomes.RAST.CDS.3043 or Pseudomonas_E_yamanorum_MAG_01__testmultiplegenomes.RAST.CDS.2022 or Pseudomonas_E_yamanorum_MAG_01__testmultiplegenomes.RAST.CDS.2186 | -
Fatty-Acid- Coenzyme A Ligase (Hexadecenoate) | ATP + CoA + Hexadecenoate (n-C16:1) <=> AMP + Hexadecenoyl-CoA (n-C16:1CoA) + Diphosphate | cytosol | - | Pseudomonas_E_yamanorum_MAG_01__testmultiplegenomes.RAST.CDS.3043 or Pseudomonas_E_yamanorum_MAG_01__testmultiplegenomes.RAST.CDS.2022 or Pseudomonas_E_yamanorum_MAG_01__testmultiplegenomes.RAST.CDS.2186 or Pseudomonas_E_yamanorum_MAG_01__testmultiplegenomes.RAST.CDS.731 or Pseudomonas_E_yamanorum_MAG_01__testmultiplegenomes.RAST.CDS.215 or Pseudomonas_E_yamanorum_MAG_01__testmultiplegenomes.RAST.CDS.3373 | -
C180 Fatty Acid Activation | ATP + CoA + octadecanoate (n-C18:0) => AMP + Diphosphate + Stearoyl-CoA (n-C18:0CoA) | cytosol | - | Pseudomonas_E_yamanorum_MAG_01__testmultiplegenomes.RAST.CDS.731 or Pseudomonas_E_yamanorum_MAG_01__testmultiplegenomes.RAST.CDS.3373 or Pseudomonas_E_yamanorum_MAG_01__testmultiplegenomes.RAST.CDS.215 or Pseudomonas_E_yamanorum_MAG_01__testmultiplegenomes.RAST.CDS.2022 or Pseudomonas_E_yamanorum_MAG_01__testmultiplegenomes.RAST.CDS.3043 or Pseudomonas_E_yamanorum_MAG_01__testmultiplegenomes.RAST.CDS.2186 | -
C181 Fatty Acid Activation | ATP + CoA + octadecenoate (n-C18:1) => AMP + Octadecenoyl-CoA (n-C18:1CoA) + Diphosphate | cytosol | - | Pseudomonas_E_yamanorum_MAG_01__testmultiplegenomes.RAST.CDS.215 or Pseudomonas_E_yamanorum_MAG_01__testmultiplegenomes.RAST.CDS.3373 or Pseudomonas_E_yamanorum_MAG_01__testmultiplegenomes.RAST.CDS.731 or Pseudomonas_E_yamanorum_MAG_01__testmultiplegenomes.RAST.CDS.2186 or Pseudomonas_E_yamanorum_MAG_01__testmultiplegenomes.RAST.CDS.3043 or Pseudomonas_E_yamanorum_MAG_01__testmultiplegenomes.RAST.CDS.2022 | -
fatty-acid--CoA ligase (ANTEISO15) | ATP + CoA + Fatty acid (Anteiso-C15:0) <=> fa4coa,Anteiso-C15:0 CoA Anteisopentadecanoyl-CoA + AMP + Diphosphate | cytosol | - | Pseudomonas_E_yamanorum_MAG_01__testmultiplegenomes.RAST.CDS.2186 or Pseudomonas_E_yamanorum_MAG_01__testmultiplegenomes.RAST.CDS.2022 or Pseudomonas_E_yamanorum_MAG_01__testmultiplegenomes.RAST.CDS.3043 or Pseudomonas_E_yamanorum_MAG_01__testmultiplegenomes.RAST.CDS.3373 or Pseudomonas_E_yamanorum_MAG_01__testmultiplegenomes.RAST.CDS.215 or Pseudomonas_E_yamanorum_MAG_01__testmultiplegenomes.RAST.CDS.731 | -
fatty-acid--CoA ligase (ANTEISO17) | ATP + CoA + Fatty acid (Anteiso-C17:0) <=> fa12coa,Anteiso-C17:0 CoA Anteisoheptadecanoyl-CoA + AMP + Diphosphate | cytosol | - | Pseudomonas_E_yamanorum_MAG_01__testmultiplegenomes.RAST.CDS.2022 or Pseudomonas_E_yamanorum_MAG_01__testmultiplegenomes.RAST.CDS.3043 or Pseudomonas_E_yamanorum_MAG_01__testmultiplegenomes.RAST.CDS.2186 or Pseudomonas_E_yamanorum_MAG_01__testmultiplegenomes.RAST.CDS.731 or Pseudomonas_E_yamanorum_MAG_01__testmultiplegenomes.RAST.CDS.3373 or Pseudomonas_E_yamanorum_MAG_01__testmultiplegenomes.RAST.CDS.215 | -
fatty-acid--CoA ligase (ISO14) | ATP + CoA + Fatty acid (Iso-C14:0) <=> AMP + fa1coa,Iso-C14:0 CoA Isotetradecanoyl-CoA + Diphosphate | cytosol | - | Pseudomonas_E_yamanorum_MAG_01__testmultiplegenomes.RAST.CDS.3373 or Pseudomonas_E_yamanorum_MAG_01__testmultiplegenomes.RAST.CDS.215 or Pseudomonas_E_yamanorum_MAG_01__testmultiplegenomes.RAST.CDS.731 or Pseudomonas_E_yamanorum_MAG_01__testmultiplegenomes.RAST.CDS.2186 or Pseudomonas_E_yamanorum_MAG_01__testmultiplegenomes.RAST.CDS.2022 or Pseudomonas_E_yamanorum_MAG_01__testmultiplegenomes.RAST.CDS.3043 | -
fatty-acid--CoA ligase (ISO15) | ATP + CoA + Fatty acid (Iso-C15:0) <=> AMP + fa3coa,Iso-C15:0 CoA Isopentadecanoyl-CoA + Diphosphate | cytosol | - | Pseudomonas_E_yamanorum_MAG_01__testmultiplegenomes.RAST.CDS.215 or Pseudomonas_E_yamanorum_MAG_01__testmultiplegenomes.RAST.CDS.3373 or Pseudomonas_E_yamanorum_MAG_01__testmultiplegenomes.RAST.CDS.731 or Pseudomonas_E_yamanorum_MAG_01__testmultiplegenomes.RAST.CDS.2186 or Pseudomonas_E_yamanorum_MAG_01__testmultiplegenomes.RAST.CDS.3043 or Pseudomonas_E_yamanorum_MAG_01__testmultiplegenomes.RAST.CDS.2022 | -
fatty-acid--CoA ligase (ISO16) | ATP + CoA + Fatty acid (iso-C16:0) <=> AMP + fa6coa,Iso-C16:0 CoA Isohexadecanoyl-CoA + Diphosphate | cytosol | - | Pseudomonas_E_yamanorum_MAG_01__testmultiplegenomes.RAST.CDS.3373 or Pseudomonas_E_yamanorum_MAG_01__testmultiplegenomes.RAST.CDS.215 or Pseudomonas_E_yamanorum_MAG_01__testmultiplegenomes.RAST.CDS.731 or Pseudomonas_E_yamanorum_MAG_01__testmultiplegenomes.RAST.CDS.2186 or Pseudomonas_E_yamanorum_MAG_01__testmultiplegenomes.RAST.CDS.2022 or Pseudomonas_E_yamanorum_MAG_01__testmultiplegenomes.RAST.CDS.3043 | -
fatty-acid--CoA ligase (ISO17) | ATP + CoA + Fatty acid (Iso-C17:0) <=> AMP + fa11coa, Iso-C17:0 CoA Isoheptadecanoyl-CoA + Diphosphate | cytosol | - | Pseudomonas_E_yamanorum_MAG_01__testmultiplegenomes.RAST.CDS.2022 or Pseudomonas_E_yamanorum_MAG_01__testmultiplegenomes.RAST.CDS.3043 or Pseudomonas_E_yamanorum_MAG_01__testmultiplegenomes.RAST.CDS.2186 or Pseudomonas_E_yamanorum_MAG_01__testmultiplegenomes.RAST.CDS.731 or Pseudomonas_E_yamanorum_MAG_01__testmultiplegenomes.RAST.CDS.3373 or Pseudomonas_E_yamanorum_MAG_01__testmultiplegenomes.RAST.CDS.215 | -
3-hydroxyacyl-CoA dehydrogenase (acetoacetyl-CoA) | Acetoacetyl-CoA + H+ + NADH <=> (S)-3-hydroxybutanoyl-CoA(4-) + NAD+ | cytosol | 1.1.1.35 | Pseudomonas_E_yamanorum_MAG_01__testmultiplegenomes.RAST.CDS.164 | -
3-hydroxyacyl-CoA dehydratase (3-hydroxybutanoyl-CoA) | (S)-3-hydroxybutanoyl-CoA(4-) <=> crotonoyl-CoA(4-) + H2O | cytosol | 4.2.1.150, 4.2.1.17, 4.2.1.55 | Pseudomonas_E_yamanorum_MAG_01__testmultiplegenomes.RAST.CDS.164 | -
beta-ketoacyl-ACP synthase | Acetyl-ACP + H+ + Malonyl-[acyl-carrier protein] => acyl carrier protein + Acetoacetyl-ACP + CO2 | cytosol | 2.3.1.-, 2.3.1.179, 2.3.1.180 | Pseudomonas_E_yamanorum_MAG_01__testmultiplegenomes.RAST.CDS.498 or Pseudomonas_E_yamanorum_MAG_01__testmultiplegenomes.RAST.CDS.776 or Pseudomonas_E_yamanorum_MAG_01__testmultiplegenomes.RAST.CDS.1134 or Pseudomonas_E_yamanorum_MAG_01__testmultiplegenomes.RAST.CDS.779 or Pseudomonas_E_yamanorum_MAG_01__testmultiplegenomes.RAST.CDS.793 | -
3-oxoacyl-[acyl-carrier-protein] reductase (n-C4:0) | Acetoacetyl-ACP + H+ + NADPH <=> (3R)-3-Hydroxyacyl-[acyl-carrier protein] + NADP+ | cytosol | 1.1.1.100 | Pseudomonas_E_yamanorum_MAG_01__testmultiplegenomes.RAST.CDS.777 | -
3-hydroxyacyl-[acyl-carrier-protein] dehydratase (n-C4:0) | (3R)-3-Hydroxyacyl-[acyl-carrier protein] => But-2-enoyl-[acyl-carrier protein] + H2O | cytosol | 4.2.1.58 | Pseudomonas_E_yamanorum_MAG_01__testmultiplegenomes.RAST.CDS.1898 | -
enoyl-[acyl-carrier-protein] reductase (NADH) (n-C4:0) | But-2-enoyl-[acyl-carrier protein] + H+ + NADH => Butyryl-ACP (n-C4:0ACP) + NAD+ | cytosol | 2.3.1.- | Pseudomonas_E_yamanorum_MAG_01__testmultiplegenomes.RAST.CDS.2847 | -
3-oxoacyl-[acyl-carrier-protein] synthase (n-C6:0) | Butyryl-ACP (n-C4:0ACP) + H+ + Malonyl-[acyl-carrier protein] => 3-Oxohexanoyl-[acyl-carrier protein] + acyl carrier protein + CO2 | cytosol | 2.3.1.86 | Pseudomonas_E_yamanorum_MAG_01__testmultiplegenomes.RAST.CDS.498 or Pseudomonas_E_yamanorum_MAG_01__testmultiplegenomes.RAST.CDS.776 or Pseudomonas_E_yamanorum_MAG_01__testmultiplegenomes.RAST.CDS.1134 or Pseudomonas_E_yamanorum_MAG_01__testmultiplegenomes.RAST.CDS.779 or Pseudomonas_E_yamanorum_MAG_01__testmultiplegenomes.RAST.CDS.793 | -
3-oxoacyl-[acyl-carrier-protein] reductase (n-C6:0) | 3-Oxohexanoyl-[acyl-carrier protein] + H+ + NADPH <=> (R)-3-Hydroxyhexanoyl-[acyl-carrier protein] + NADP+ | cytosol | 1.1.1.100, 2.3.1.-, 2.3.1.85 | Pseudomonas_E_yamanorum_MAG_01__testmultiplegenomes.RAST.CDS.777 | -
3-hydroxyacyl-[acyl-carrier-protein] dehydratase (n-C6:0) | (R)-3-Hydroxyhexanoyl-[acyl-carrier protein] => H2O + trans-Hex-2-enoyl-[acyl-carrier protein] | cytosol | 2.3.1.-, 2.3.1.85, 2.3.1.86 | Pseudomonas_E_yamanorum_MAG_01__testmultiplegenomes.RAST.CDS.1898 | -
enoyl-[acyl-carrier-protein] reductase (NADH) (n-C6:0) | H+ + NADH + trans-Hex-2-enoyl-[acyl-carrier protein] => Hexanoyl-ACP (n-C6:0ACP) + NAD+ | cytosol | 2.3.1.- | Pseudomonas_E_yamanorum_MAG_01__testmultiplegenomes.RAST.CDS.2847 | -
3-oxoacyl-[acyl-carrier-protein] synthase (n-C8:0) | H+ + Hexanoyl-ACP (n-C6:0ACP) + Malonyl-[acyl-carrier protein] => 3-Oxooctanoyl-[acyl-carrier protein] + acyl carrier protein + CO2 | cytosol | 2.3.1.86 | Pseudomonas_E_yamanorum_MAG_01__testmultiplegenomes.RAST.CDS.498 or Pseudomonas_E_yamanorum_MAG_01__testmultiplegenomes.RAST.CDS.776 or Pseudomonas_E_yamanorum_MAG_01__testmultiplegenomes.RAST.CDS.1134 or Pseudomonas_E_yamanorum_MAG_01__testmultiplegenomes.RAST.CDS.779 or Pseudomonas_E_yamanorum_MAG_01__testmultiplegenomes.RAST.CDS.793 | -
3-oxoacyl-[acyl-carrier-protein] reductase (n-C8:0) | 3-Oxooctanoyl-[acyl-carrier protein] + H+ + NADPH <=> (R)-3-Hydroxyoctanoyl-[acyl-carrier protein] + NADP+ | cytosol | 1.1.1.100, 2.3.1.-, 2.3.1.85 | Pseudomonas_E_yamanorum_MAG_01__testmultiplegenomes.RAST.CDS.777 | -
3-hydroxyacyl-[acyl-carrier-protein] dehydratase (n-C8:0) | (R)-3-Hydroxyoctanoyl-[acyl-carrier protein] => H2O + trans-Oct-2-enoyl-[acyl-carrier protein] | cytosol | 2.3.1.-, 2.3.1.85, 2.3.1.86 | Pseudomonas_E_yamanorum_MAG_01__testmultiplegenomes.RAST.CDS.1898 | -
enoyl-[acyl-carrier-protein] reductase (NADH) (n-C8:0) | H+ + NADH + trans-Oct-2-enoyl-[acyl-carrier protein] => NAD+ + Octanoyl-ACP (n-C8:0ACP) | cytosol | 2.3.1.- | Pseudomonas_E_yamanorum_MAG_01__testmultiplegenomes.RAST.CDS.2847 | -

Genes: Pseudomonas_E_yamanorum_MAG_01__testmultiplegenomes.RAST.CDS.1898, Pseudomonas_E_yamanorum_MAG_01__testmultiplegenomes.RAST.CDS.777, Pseudomonas_E_yamanorum_MAG_01__testmultiplegenomes.RAST.CDS.498, Pseudomonas_E_yamanorum_MAG_01__testmultiplegenomes.RAST.CDS.1134, Pseudomonas_E_yamanorum_MAG_01__testmultiplegenomes.RAST.CDS.779, Pseudomonas_E_yamanorum_MAG_01__testmultiplegenomes.RAST.CDS.793, Pseudomonas_E_yamanorum_MAG_01__testmultiplegenomes.RAST.CDS.776, Pseudomonas_E_yamanorum_MAG_01__testmultiplegenomes.RAST.CDS.790, Pseudomonas_E_yamanorum_MAG_01__testmultiplegenomes.RAST.CDS.791, Pseudomonas_E_yamanorum_MAG_01__testmultiplegenomes.RAST.CDS.804, Pseudomonas_E_yamanorum_MAG_01__testmultiplegenomes.RAST.CDS.312, Pseudomonas_E_yamanorum_MAG_01__testmultiplegenomes.RAST.CDS.3095, Pseudomonas_E_yamanorum_MAG_01__testmultiplegenomes.RAST.CDS.2182, Pseudomonas_E_yamanorum_MAG_01__testmultiplegenomes.RAST.CDS.3089, Pseudomonas_E_yamanorum_MAG_01__testmultiplegenomes.RAST.CDS.2687, Pseudomonas_E_yamanorum_MAG_01__testmultiplegenomes.RAST.CDS.650, Pseudomonas_E_yamanorum_MAG_01__testmultiplegenomes.RAST.CDS.645, Pseudomonas_E_yamanorum_MAG_01__testmultiplegenomes.RAST.CDS.2301, Pseudomonas_E_yamanorum_MAG_01__testmultiplegenomes.RAST.CDS.210, Pseudomonas_E_yamanorum_MAG_01__testmultiplegenomes.RAST.CDS.2847, Pseudomonas_E_yamanorum_MAG_01__testmultiplegenomes.RAST.CDS.164, Pseudomonas_E_yamanorum_MAG_01__testmultiplegenomes.RAST.CDS.731, Pseudomonas_E_yamanorum_MAG_01__testmultiplegenomes.RAST.CDS.215, Pseudomonas_E_yamanorum_MAG_01__testmultiplegenomes.RAST.CDS.3373, Pseudomonas_E_yamanorum_MAG_01__testmultiplegenomes.RAST.CDS.3043, Pseudomonas_E_yamanorum_MAG_01__testmultiplegenomes.RAST.CDS.2022, Pseudomonas_E_yamanorum_MAG_01__testmultiplegenomes.RAST.CDS.2186

Subsystem: Fatty acid synthesis